# Cardiolipin Biosynthesis CL(16:0/21:0/21:0/25:0) (SMP0207747)

Organism: Homo sapiens
Category: Metabolite Pathway / Metabolic

## Description
Cardiolipin (CL) is an important component of the inner mitochondrial membrane where it constitutes about 20% of the total lipid composition. It is essential for the optimal function of numerous enzymes that are involved in mitochondrial energy metabolism (Wikipedia). Cardiolipin biosynthesis occurs mainly in the mitochondria, but there also exists an alternative synthesis route for CDP-diacylglycerol that takes place in the endoplasmic reticulum. This second route may supplement this pathway. All membrane-localized enzymes are coloured dark green in the image. First, dihydroxyacetone phosphate (or glycerone phosphate) from glycolysis is used by the cytosolic enzyme glycerol-3-phosphate dehydrogenase [NAD(+)] to synthesize sn-glycerol 3-phosphate. Second, the mitochondrial outer membrane enzyme glycerol-3-phosphate acyltransferase esterifies an acyl-group to the sn-1 position of sn-glycerol 3-phosphate to form 1-acyl-sn-glycerol 3-phosphate (lysophosphatidic acid or LPA). Third, the enzyme 1-acyl-sn-glycerol-3-phosphate acyltransferase converts LPA into phosphatidic acid (PA or 1,2-diacyl-sn-glycerol 3-phosphate) by esterifying an acyl-group to the sn-2 position of the glycerol backbone. PA is then transferred to the inner mitochondrial membrane to continue cardiolipin synthesis. Fourth, magnesium-dependent phosphatidate cytidylyltransferase catalyzes the conversion of PA into CDP-diacylglycerol. Fifth, CDP-diacylglycerol--glycerol-3-phosphate 3-phosphatidyltransferase synthesizes phosphatidylglycerophosphate (PGP). Sixth, phosphatidylglycerophosphatase and protein-tyrosine phosphatase dephosphorylates PGP to form phosphatidylglycerol (PG). Last, cardiolipin synthase catalyzes the synthesis of cardiolipin by transferring a phosphatidyl group from a second CDP-diacylglycerol to PG. It requires a divalent metal cation cofactor.

## References
PMID 16678169, PMID 21173190, PMID 22409430, PMID 16460752, PMID 24549054, PMID 7772607, PMID 14702039, PMID 17974005